Folate metabolism in Staphylococcus epidermidis NIHLM040
Subsystem of AGORA2 Staphylococcus epidermidis NIHLM040, a genome-scale metabolic model of Staphylococcus epidermidis NIHLM040, version 2.01. It holds 29 reactions and 28 genes.

- chorismate + L-glutamine → 4-amino-4-deoxychorismate + L-glutamate in the cytosol. 4-amino-4-deoxychorismate synthase (EC 2.6.1.85), encoded by 979208.3.1873_22.peg or 979208.3.1874_21.peg.
- 4-amino-4-deoxychorismate → 4-Aminobenzoate + H+ + Pyruvate in the cytosol. 4-aminobenzoate synthase (EC 4.1.3.38), encoded by 979208.3.1872.peg.
- 2-Amino-4-hydroxy-6-hydroxymethyl-7,8-dihydropteridine + 4-Aminobenzoate → Dihydropteroate + H2O in the cytosol. dihydropteroate synthase (EC 2.5.1.15), encoded by (WP_002498816.1 or HMPREF9986_RS00970) or WP_002497895.1.
- ATP + Dihydropteroate + L-glutamate → ADP + 7,8-Dihydrofolate + H+ + phosphate in the cytosol. dihydrofolate synthase (EC 6.3.2.12), encoded by 979208.3.509_11_19.peg.
- 7,8-Dihydrofolate + NADP+ ⇌ Folate + NADPH in the cytosol. dihydrofolate reductase (EC 1.5.1.3), encoded by HMPREF9986_RS10400.
- 7,8-Dihydrofolate + H+ + NADPH ⇌ NADP+ + 5,6,7,8-Tetrahydrofolate in the cytosol. Dihydrofolate Reductase (EC 1.5.1.3), encoded by 979208.3.288_12.peg.
- 5-formyltetrahydrofolate(2-) + L-glutamate ⇌ H+ + N-Formyl-L-glutamate + 5,6,7,8-Tetrahydrofolate in the cytosol. 5-Formyltetrahydrofolate:L-glutamate N-formiminotransferase, encoded by WP_002498381.1 or HMPREF9986_RS05285.
- ATP + L-glutamate + 5,6,7,8-Tetrahydrofolate → ADP + H+ + phosphate + Tetrahydrofolyl-[Glu](2) in the cytosol. TetrahydrofolateL-glutamate gamma-ligase (ADP-forming) (EC 6.3.2.17), encoded by 979208.3.509_11_19.peg.
- ATP + Formate + 5,6,7,8-Tetrahydrofolate → 10-Formyltetrahydrofolate + ADP + phosphate in the cytosol. Formate-Tetrahydrofolate Ligase (EC 6.3.2.17), encoded by WP_002476930.1 or HMPREF9986_RS09080.
- 10-Formyltetrahydrofolate + ATP + 4 L-glutamate → 10-formyltetrahydrofolate-[Glu](5) + ADP + 3 H2O + H+ + phosphate in the cytosol. Folylpolyglutamate Synthetase (10Fthf) (EC 6.3.2.17), encoded by HMPREF9986_RS09400 and HMPREF9986_RS09400.
- H2O + 5,10-Methenyltetrahydrofolate ⇌ 10-Formyltetrahydrofolate + H+ in the cytosol. Methenyltetrahydrofolate Cyclohydrolase (EC 3.5.4.9), encoded by (HMPREF9986_RS09080 or WP_002476930.1) or (HMPREF9986_RS02595 and HMPREF9986_RS02595).
- 5-Formiminotetrahydrofolate + L-glutamate ⇌ N-Formimidoyl-L-glutamate + H+ + 5,6,7,8-Tetrahydrofolate in the cytosol. Glutamate formiminotransferase (EC 2.1.2.5) @ Glutamate formyltransferase, encoded by HMPREF9986_RS05285 or WP_002498381.1.
- Glycine + NAD+ + 5,6,7,8-Tetrahydrofolate → CO2 + 5,10-Methylenetetrahydrofolate + NADH + Ammonium in the cytosol. Glycine Cleavage System (EC 2.1.2.10), encoded by WP_002498639.1 or HMPREF9986_RS02550.
- 5-Methyltetrahydrofolate + NADP+ ⇌ 2 H+ + 5,10-Methylenetetrahydrofolate + NADPH in the cytosol. methylenetetrahydrofolate reductase NADPH2 (EC 1.5.1.20), encoded by HMPREF9986_RS07195.
- 5,10-Methylenetetrahydrofolate + NADP+ ⇌ 5,10-Methenyltetrahydrofolate + NADPH in the cytosol. Methylenetetrahydrofolate Dehydrogenase (NADP) (EC 1.5.1.5), encoded by HMPREF9986_RS02595 and HMPREF9986_RS02595.
- 5-formyltetrahydrofolate(2-) + H+ ⇌ H2O + 5,10-Methenyltetrahydrofolate in the cytosol. aminomethyltransferase, encoded by WP_002498639.1 or HMPREF9986_RS02550.
- N2-Formyl-N1-(5-phospho-D-ribosyl)glycinamide + 2 H+ + 5,6,7,8-Tetrahydrofolate ⇌ N1-(5-Phospho-D-ribosyl)glycinamide + H2O + 5,10-Methenyltetrahydrofolate in the cytosol. rxn03005, encoded by HMPREF9986_RS02550 or WP_002498639.1.
- 2-Amino-4-hydroxy-6-hydroxymethyl-7,8-dihydropteridine diphosphate + 4-Aminobenzoate → Dihydropteroate + Diphosphate in the cytosol. dihydropteroate synthase (EC 2.5.1.15), encoded by 979208.3.2270.peg.
- 7,8-dihydroneopterin 3-triphosphate(4-) + 3 H2O → Dihydroneopterin + 2 H+ + 3 phosphate in the cytosol. alkaline phosphatase (Dihydroneopterin) (EC 3.1.3.1), encoded by WP_002474855.1 or HMPREF9986_RS11315 or WP_001830638.1.
- Dihydroneopterin → 2-Amino-4-hydroxy-6-hydroxymethyl-7,8-dihydropteridine + glycolaldehyde in the cytosol. dihydroneopterin aldolase (EC 4.1.2.25), encoded by 979208.3.2269_7.peg.
- 2-Amino-4-hydroxy-6-hydroxymethyl-7,8-dihydropteridine + ATP → 2-Amino-4-hydroxy-6-hydroxymethyl-7,8-dihydropteridine diphosphate + AMP + H+ in the cytosol. 2-amino-4-hydroxy-6-hydroxymethyldihydropteridine diphosphokinase (EC 2.7.6.3), encoded by 979208.3.2268.peg.
- meso-2,6-Diaminoheptanedioate + H2O + NADP+ ⇌ H+ + L-2-Amino-6-oxopimelate + NADPH + Ammonium in the cytosol. Meso-diaminopimelate D-dehydrogenase (EC 1.4.1.16), encoded by 979208.3.252.peg.
- 7,8-dihydroneopterin 3-triphosphate(4-) + H2O → Dihydroneopterin monophosphate + H+ + Diphosphate in the cytosol. Dihydroneopterin triphosphate pyrophosphatase (EC 3.6.1.-), no gene assigned.
- Dihydroneopterin monophosphate + H2O → Dihydroneopterin + phosphate in the cytosol. Dihydroneopterin monophosphate dephosphorylase (EC 3.6.1.-), no gene assigned.
- 5-formyltetrahydrofolate(2-) + ATP → ADP + 5,10-Methenyltetrahydrofolate + phosphate in the cytosol. 5-Formethyltetrahydrofolate Cyclo-Ligase (EC 6.3.3.2), encoded by WP_002497935.1 or HMPREF9986_RS09875.
- GTP + H2O → Formamidopyrimidine nucleoside triphosphate in the cytosol. GTP 7, 8-8, 9-Dihydrolase (EC 3.5.4.16), encoded by HMPREF9986_RS08410.
- Formamidopyrimidine nucleoside triphosphate + H2O → 2,5-Diaminopyrimidine nucleoside triphosphate + Formate + H+ in the cytosol. Formamidopyrimidine Nucleoside Triphosphate 7, 8-8, 9-Dihydrolase (EC 3.5.4.16), encoded by HMPREF9986_RS08410.
- 2,5-Diaminopyrimidine nucleoside triphosphate → 2,5-Diamino-6-(5-triphosphoryl-3,4-trihydroxy-2-oxopentyl)- amino-4-oxopyrimidine in the cytosol. GTP 7, 8-8, 9-Dihydrolase (EC 3.5.4.16), encoded by HMPREF9986_RS08410.
- 7,8-dihydroneopterin 3-triphosphate(4-) + H2O → 2,5-Diamino-6-(5-triphosphoryl-3,4-trihydroxy-2-oxopentyl)- amino-4-oxopyrimidine in the cytosol. 2-Amino-4-Hydroxy-6- (Erythro-1, 2, 3-Trihydroxypropyl) Dihydropteridine Triphosphate 7, 8-8, 9-Dihydrolase (EC 3.5.4.16), encoded by HMPREF9986_RS08410.

Genes: WP_002498381.1, HMPREF9986_RS05285, 979208.3.1872.peg, 979208.3.1873_22.peg, 979208.3.1874_21.peg, WP_002474855.1, HMPREF9986_RS11315, WP_001830638.1, 979208.3.252.peg, HMPREF9986_RS10400, 979208.3.288_12.peg, 979208.3.509_11_19.peg, 979208.3.2269_7.peg, WP_002498816.1, HMPREF9986_RS00970, WP_002497895.1, 979208.3.2270.peg, WP_002498639.1, HMPREF9986_RS02550, HMPREF9986_RS09400, WP_002497935.1, HMPREF9986_RS09875, WP_002476930.1, HMPREF9986_RS09080, 979208.3.2268.peg, HMPREF9986_RS07195, HMPREF9986_RS02595, HMPREF9986_RS08410